Cofactor biosynthesis: Regeneration in an organism or community that the file does not name
Subsystem of bigg_universe (cdanielmachado/carveme), a genome-scale metabolic model of an organism or community that the file does not name. It holds 4 reactions.
The model file names no subsystems; reactions are grouped by the subsystem or pathway that their identifiers have in BiGG, VMH, KEGG or MetaCyc, so a group may be only a fragment of its pathway.

1. NADH:ferricytochrome-b5 oxidoreductase
   2 Ferricytochrome b5 + NADH ⇌ 2 Ferrocytochrome b5 + H+ + NAD+  (cytosol)

2. NADH:ferricytochrome-b5 oxidoreductase
   2 Ferricytochrome b5 + NADH ⇌ 2 Ferrocytochrome b5 + H+ + NAD+  (mitochondria)

3. Ferredoxin:NADP reductase
   2 Reduced ferredoxin + H+ + NADP+ ⇌ 2 Oxidized ferredoxin + NADPH  (mitochondria)

4. Ferredoxin/thioredoxin reductase, EC 1.8.7.2
   2 Reduced ferredoxin + 2 H+ + Oxidized thioredoxin ⇌ 2 Oxidized ferredoxin + Reduced thioredoxin  (chloroplast)